A KEGG organism pathway
Organism: Auricularia subglabra (Eukaryotes > Fungi > Basidiomycetes > Agaricomycetes)
Derived from the reference map by orthology, which does not show that the pathway is active here.

## Reaction sequence 1
(1) Pyruvate => (S)-2-Acetolactate. (S)-2-Acetolactate + CO2 <=> 2 Pyruvate (R00226, EC 2.2.1.6). Catalysed by acetolactate synthase I/II/III large subunit: AURDEDRAFT_110911; acetolactate synthase I/III small subunit: AURDEDRAFT_111206.
(2) (S)-2-Acetolactate <=> 3-Hydroxy-3-methyl-2-oxobutanoic acid (R05071, EC 1.1.1.86). Catalysed by ketol-acid reductoisomerase: AURDEDRAFT_112464.
(3) 3-Hydroxy-3-methyl-2-oxobutanoic acid => (R)-2,3-Dihydroxy-3-methylbutanoate. (R)-2,3-Dihydroxy-3-methylbutanoate + NADP+ <=> 3-Hydroxy-3-methyl-2-oxobutanoic acid + NADPH + H+ (R04440, EC 1.1.1.86). Catalysed by ketol-acid reductoisomerase: AURDEDRAFT_112464.
Alternative to steps 2-3: (S)-2-Acetolactate => (R)-2,3-Dihydroxy-3-methylbutanoate. (R)-2,3-Dihydroxy-3-methylbutanoate + NADP+ <=> (S)-2-Acetolactate + NADPH + H+ (R04439, EC 1.1.1.86). Catalysed by ketol-acid reductoisomerase: AURDEDRAFT_112464.
(4) (R)-2,3-Dihydroxy-3-methylbutanoate => 3-Methyl-2-oxobutanoic acid. (R)-2,3-Dihydroxy-3-methylbutanoate <=> 3-Methyl-2-oxobutanoic acid + H2O (R04441, EC 4.2.1.9). Catalysed by dihydroxy-acid dehydratase: AURDEDRAFT_111137, AURDEDRAFT_83933.
(5) 3-Methyl-2-oxobutanoic acid <=> L-Valine. L-Valine + 2-Oxoglutarate <=> 3-Methyl-2-oxobutanoic acid + L-Glutamate (R01214, EC 2.6.1.42). Catalysed by branched-chain amino acid aminotransferase: AURDEDRAFT_141048, AURDEDRAFT_182114.
(6) New starting compound: 2-Oxobutanoate => (S)-2-Aceto-2-hydroxybutanoate. Pyruvate + 2-Oxobutanoate <=> (S)-2-Aceto-2-hydroxybutanoate + CO2 (R08648, EC 2.2.1.6). Catalysed by acetolactate synthase I/II/III large subunit: AURDEDRAFT_110911; acetolactate synthase I/III small subunit: AURDEDRAFT_111206.
(7) (S)-2-Aceto-2-hydroxybutanoate <=> (R)-3-Hydroxy-3-methyl-2-oxopentanoate (R05069, EC 1.1.1.86). Catalysed by ketol-acid reductoisomerase: AURDEDRAFT_112464.
(8) (R)-3-Hydroxy-3-methyl-2-oxopentanoate => (R)-2,3-Dihydroxy-3-methylpentanoate. (R)-2,3-Dihydroxy-3-methylpentanoate + NADP+ <=> (R)-3-Hydroxy-3-methyl-2-oxopentanoate + NADPH + H+ (R05068, EC 1.1.1.86). Catalysed by ketol-acid reductoisomerase: AURDEDRAFT_112464.
(9) (R)-2,3-Dihydroxy-3-methylpentanoate => (S)-3-Methyl-2-oxopentanoic acid. (R)-2,3-Dihydroxy-3-methylpentanoate <=> (S)-3-Methyl-2-oxopentanoic acid + H2O (R05070, EC 4.2.1.9). Catalysed by dihydroxy-acid dehydratase: AURDEDRAFT_111137, AURDEDRAFT_83933.
(10) (S)-3-Methyl-2-oxopentanoic acid <=> L-Isoleucine. L-Isoleucine + 2-Oxoglutarate <=> (S)-3-Methyl-2-oxopentanoic acid + L-Glutamate (R02199, EC 2.6.1.42). Catalysed by branched-chain amino acid aminotransferase: AURDEDRAFT_141048, AURDEDRAFT_182114.

## Reaction sequence 2
(1) Oxaloacetate + Acetyl-CoA => Citrate. Citrate + CoA <=> Acetyl-CoA + H2O + Oxaloacetate (R00351, EC 2.3.3.1, 2.3.3.5). Catalysed by citrate synthase: AURDEDRAFT_110786, AURDEDRAFT_112753, AURDEDRAFT_116705, AURDEDRAFT_88022.
(2) Citrate => Isocitrate. Citrate <=> cis-Aconitate + H2O (R01325, EC 4.2.1.3). Catalysed by aconitate hydratase: AURDEDRAFT_114473. Then: Isocitrate <=> cis-Aconitate + H2O (R01900, EC 4.2.1.3). Catalysed by aconitate hydratase: AURDEDRAFT_114473. Alternatively: Citrate <=> Isocitrate (R01324, EC 4.2.1.3). Catalysed by aconitate hydratase: AURDEDRAFT_114473.
(3) Isocitrate => 2-Oxoglutarate. Isocitrate + NADP+ <=> Oxalosuccinate + NADPH + H+ (R01899, EC 1.1.1.42). Catalysed by isocitrate dehydrogenase: AURDEDRAFT_189035. Then: Oxalosuccinate <=> 2-Oxoglutarate + CO2 (R00268, EC 1.1.1.42). Catalysed by isocitrate dehydrogenase: AURDEDRAFT_189035. Alternatively: Isocitrate + NADP+ <=> 2-Oxoglutarate + CO2 + NADPH + H+ (R00267, EC 1.1.1.42). Catalysed by isocitrate dehydrogenase: AURDEDRAFT_189035. Alternatively: Isocitrate + NAD+ <=> 2-Oxoglutarate + CO2 + NADH + H+ (R00709, EC 1.1.1.41). Catalysed by isocitrate dehydrogenase (NAD+): AURDEDRAFT_133307.

## Reaction sequence 3
(1) 2-Oxoglutarate + Acetyl-CoA => (R)-2-Hydroxybutane-1,2,4-tricarboxylate. Acetyl-CoA + H2O + 2-Oxoglutarate <=> (R)-2-Hydroxybutane-1,2,4-tricarboxylate + CoA (R00271, EC 2.3.3.14). Catalysed by homocitrate synthase: AURDEDRAFT_112769.
(2) (R)-2-Hydroxybutane-1,2,4-tricarboxylate => (Z)-But-1-ene-1,2,4-tricarboxylate. (R)-2-Hydroxybutane-1,2,4-tricarboxylate <=> (Z)-But-1-ene-1,2,4-tricarboxylate + H2O (R03444, EC 4.2.1.-). Catalysed by homoaconitase: AURDEDRAFT_78142.
(3) (Z)-But-1-ene-1,2,4-tricarboxylate => Homoisocitrate. Homoisocitrate <=> (Z)-But-1-ene-1,2,4-tricarboxylate + H2O (R04371, EC 4.2.1.36). Catalysed by homoaconitate hydratase: AURDEDRAFT_112541.
(4) Homoisocitrate => 2-Oxoadipate. Homoisocitrate + NAD+ <=> 2-Oxoadipate + CO2 + NADH + H+ (R01934, EC 1.1.1.87). Catalysed by homoisocitrate dehydrogenase: AURDEDRAFT_110590.

## Reaction sequence 4
(1) 3-Methyl-2-oxobutanoic acid + Acetyl-CoA => alpha-Isopropylmalate. alpha-Isopropylmalate + CoA <=> Acetyl-CoA + 3-Methyl-2-oxobutanoic acid + H2O (R01213, EC 2.3.3.13). Catalysed by 2-isopropylmalate synthase: AURDEDRAFT_110916.
(2) alpha-Isopropylmalate => (2R,3S)-3-Isopropylmalate. alpha-Isopropylmalate <=> 2-Isopropylmaleate + H2O (R03968, EC 4.2.1.33). Catalysed by 3-isopropylmalate dehydratase: AURDEDRAFT_110518, AURDEDRAFT_183015. Then: (2R,3S)-3-Isopropylmalate <=> 2-Isopropylmaleate + H2O (R04001, EC 4.2.1.33). Catalysed by 3-isopropylmalate dehydratase: AURDEDRAFT_110518, AURDEDRAFT_183015.
(3) (2R,3S)-3-Isopropylmalate => 4-Methyl-2-oxopentanoate. (2R,3S)-3-Isopropylmalate + NAD+ <=> (2S)-2-Isopropyl-3-oxosuccinate + NADH + H+ (R04426, EC 1.1.1.85). Catalysed by 3-isopropylmalate dehydrogenase: AURDEDRAFT_110642. Then: 4-Methyl-2-oxopentanoate + CO2 <=> (2S)-2-Isopropyl-3-oxosuccinate (R01652). Non-enzymatic.

## Reaction sequence 5 (genes listed for only part of it)
(1) L-Glutamate => N-Acetyl-L-glutamate. Acetyl-CoA + L-Glutamate <=> CoA + N-Acetyl-L-glutamate (R00259, EC 2.3.1.1). Catalysed by amino-acid N-acetyltransferase: AURDEDRAFT_181379; glutamate N-acetyltransferase / amino-acid N-acetyltransferase: AURDEDRAFT_123005.
(2) N-Acetyl-L-glutamate => N-Acetyl-L-glutamate 5-phosphate. Reaction R02649. No gene is listed for this step.
(3) N-Acetyl-L-glutamate 5-phosphate => N-Acetyl-L-glutamate 5-semialdehyde. Reaction R03443. No gene is listed for this step.
(4) N-Acetyl-L-glutamate 5-semialdehyde => N-Acetylornithine. N-Acetylornithine + 2-Oxoglutarate <=> N-Acetyl-L-glutamate 5-semialdehyde + L-Glutamate (R02283, EC 2.6.1.11). Catalysed by acetylornithine aminotransferase: AURDEDRAFT_110588.
(5) N-Acetylornithine => L-Ornithine. N-Acetylornithine + L-Glutamate <=> L-Ornithine + N-Acetyl-L-glutamate (R02282, EC 2.3.1.35). Catalysed by glutamate N-acetyltransferase / amino-acid N-acetyltransferase: AURDEDRAFT_123005.

## Further reactions
D-erythro-3-Methylmalate => 2-Oxobutanoate. 2-Oxobutanoate + CO2 + NADH + H+ <=> D-erythro-3-Methylmalate + NAD+ (R00994, EC 1.1.1.85). Catalysed by 3-isopropylmalate dehydrogenase: AURDEDRAFT_110642.
L-Aspartate => 4-Phospho-L-aspartate. ATP + L-Aspartate <=> ADP + 4-Phospho-L-aspartate (R00480, EC 2.7.2.4). Catalysed by aspartate kinase: AURDEDRAFT_114713.
4-Phospho-L-aspartate => L-Aspartate 4-semialdehyde. L-Aspartate 4-semialdehyde + Orthophosphate + NADP+ <=> 4-Phospho-L-aspartate + NADPH + H+ (R02291, EC 1.2.1.11). Catalysed by aspartate-semialdehyde dehydrogenase: AURDEDRAFT_111139.
2-Oxoglutarate <=> L-Glutamate. L-Alanine + 2-Oxoglutarate <=> Pyruvate + L-Glutamate (R00258, EC 2.6.1.2). Catalysed by alanine transaminase: AURDEDRAFT_111540.
Links 2-Oxoglutarate + L-Phenylalanine and L-Glutamate + Phenylpyruvate. L-Phenylalanine + 2-Oxoglutarate <=> Phenylpyruvate + L-Glutamate (R00694, EC 2.6.1.1, 2.6.1.5, 2.6.1.57). Catalysed by aromatic amino acid aminotransferase I / 2-aminoadipate transaminase: AURDEDRAFT_114554, AURDEDRAFT_116968, AURDEDRAFT_130695, AURDEDRAFT_147363, AURDEDRAFT_54486, AURDEDRAFT_75410, AURDEDRAFT_93142; aspartate aminotransferase, cytoplasmic: AURDEDRAFT_180660; aspartate aminotransferase, mitochondrial: AURDEDRAFT_111475.
Links 2-Oxoglutarate + L-Tyrosine and L-Glutamate + 3-(4-Hydroxyphenyl)pyruvate. L-Tyrosine + 2-Oxoglutarate <=> 3-(4-Hydroxyphenyl)pyruvate + L-Glutamate (R00734, EC 2.6.1.1, 2.6.1.5, 2.6.1.57). Catalysed by aromatic amino acid aminotransferase I / 2-aminoadipate transaminase: AURDEDRAFT_114554, AURDEDRAFT_116968, AURDEDRAFT_130695, AURDEDRAFT_147363, AURDEDRAFT_54486, AURDEDRAFT_75410, AURDEDRAFT_93142; aspartate aminotransferase, cytoplasmic: AURDEDRAFT_180660; aspartate aminotransferase, mitochondrial: AURDEDRAFT_111475.
2-Oxoglutarate => Succinyl-CoA. 2-Oxoglutarate + CoA + NAD+ <=> Succinyl-CoA + CO2 + NADH + H+ (R08549, EC 1.2.1.105). Catalysed by 2-oxoglutarate dehydrogenase E1 component: AURDEDRAFT_182254; dihydrolipoyl dehydrogenase: AURDEDRAFT_109677; 2-oxoglutarate dehydrogenase E2 component (dihydrolipoamide succinyltransferase): AURDEDRAFT_112937.
Homoisocitrate => Oxaloglutarate. Homoisocitrate + NAD+ <=> Oxaloglutarate + NADH + H+ (R04862, EC 1.1.1.87). Catalysed by homoisocitrate dehydrogenase: AURDEDRAFT_110590.
Oxaloglutarate => 2-Oxoadipate. Oxaloglutarate <=> 2-Oxoadipate + CO2 (R01936, EC 1.1.1.87). Catalysed by homoisocitrate dehydrogenase: AURDEDRAFT_110590.
2-Oxoadipate => Glutaryl-CoA. 2-Oxoadipate + CoA + NAD+ <=> Glutaryl-CoA + CO2 + NADH + H+ (R01933, EC 1.2.1.-). Catalysed by dihydrolipoyl dehydrogenase: AURDEDRAFT_109677; 2-oxoglutarate dehydrogenase E2 component (dihydrolipoamide succinyltransferase): AURDEDRAFT_112937; 2-oxoadipate dehydrogenase E1 component: AURDEDRAFT_82563.
2-Oxoadipate <=> L-2-Aminoadipate. L-2-Aminoadipate + 2-Oxoglutarate <=> 2-Oxoadipate + L-Glutamate (R01939, EC 2.6.1.39). Catalysed by aromatic amino acid aminotransferase I / 2-aminoadipate transaminase: AURDEDRAFT_114554, AURDEDRAFT_116968, AURDEDRAFT_130695, AURDEDRAFT_147363, AURDEDRAFT_54486, AURDEDRAFT_75410, AURDEDRAFT_93142.
Pyruvate => Acetyl-CoA. Pyruvate + CoA + NAD+ <=> Acetyl-CoA + CO2 + NADH + H+ (R00209, EC 1.2.1.104). Catalysed by pyruvate dehydrogenase E1 component subunit alpha: AURDEDRAFT_110977; pyruvate dehydrogenase E1 component subunit beta: AURDEDRAFT_52884; dihydrolipoyl dehydrogenase: AURDEDRAFT_109677; pyruvate dehydrogenase E2 component (dihydrolipoyllysine-residue acetyltransferase): AURDEDRAFT_181666.
3-Methyl-2-oxobutanoic acid => 2-Methylpropanoyl-CoA. 3-Methyl-2-oxobutanoic acid + CoA + NAD+ <=> 2-Methylpropanoyl-CoA + CO2 + NADH + H+ (R01210, EC 1.2.1.25). Catalysed by 2-oxoisovalerate dehydrogenase E1 component subunit alpha: AURDEDRAFT_110337; 2-oxoisovalerate dehydrogenase E1 component subunit beta: AURDEDRAFT_110904; dihydrolipoyl dehydrogenase: AURDEDRAFT_109677; 2-oxoisovalerate dehydrogenase E2 component (dihydrolipoyl transacylase): AURDEDRAFT_109910.
2-Oxobutanoate <=> (S)-2-Aminobutanoate. (S)-2-Aminobutanoate + 2-Oxoglutarate <=> 2-Oxobutanoate + L-Glutamate (R10991, EC 2.6.1.42). Catalysed by branched-chain amino acid aminotransferase: AURDEDRAFT_141048, AURDEDRAFT_182114.
(S)-3-Methyl-2-oxopentanoic acid => (S)-2-Methylbutanoyl-CoA. (S)-3-Methyl-2-oxopentanoic acid + CoA + NAD+ <=> (S)-2-Methylbutanoyl-CoA + CO2 + NADH + H+ (R03171, EC 1.2.1.25). Catalysed by 2-oxoisovalerate dehydrogenase E1 component subunit alpha: AURDEDRAFT_110337; 2-oxoisovalerate dehydrogenase E1 component subunit beta: AURDEDRAFT_110904; dihydrolipoyl dehydrogenase: AURDEDRAFT_109677; 2-oxoisovalerate dehydrogenase E2 component (dihydrolipoyl transacylase): AURDEDRAFT_109910.
Oxaloacetate <=> L-Aspartate. L-Aspartate + 2-Oxoglutarate <=> Oxaloacetate + L-Glutamate (R00355, EC 2.6.1.1). Catalysed by aspartate aminotransferase, cytoplasmic: AURDEDRAFT_180660; aspartate aminotransferase, mitochondrial: AURDEDRAFT_111475.
alpha-Isopropylmalate => (2R,3S)-3-Isopropylmalate. (2R,3S)-3-Isopropylmalate <=> alpha-Isopropylmalate (R10170, EC 4.2.1.33). Catalysed by 3-isopropylmalate dehydratase: AURDEDRAFT_110518, AURDEDRAFT_183015.
(2R,3S)-3-Isopropylmalate => 4-Methyl-2-oxopentanoate. (2R,3S)-3-Isopropylmalate + NAD+ <=> 4-Methyl-2-oxopentanoate + CO2 + NADH + H+ (R10052, EC 1.1.1.85). Catalysed by 3-isopropylmalate dehydrogenase: AURDEDRAFT_110642.
4-Methyl-2-oxopentanoate <=> L-Leucine. L-Leucine + 2-Oxoglutarate <=> 4-Methyl-2-oxopentanoate + L-Glutamate (R01090, EC 2.6.1.42). Catalysed by branched-chain amino acid aminotransferase: AURDEDRAFT_141048, AURDEDRAFT_182114.
4-Methyl-2-oxopentanoate => 3-Methylbutanoyl-CoA. 4-Methyl-2-oxopentanoate + CoA + NAD+ <=> 3-Methylbutanoyl-CoA + CO2 + NADH + H+ (R01651, EC 1.2.1.25). Catalysed by 2-oxoisovalerate dehydrogenase E1 component subunit alpha: AURDEDRAFT_110337; 2-oxoisovalerate dehydrogenase E1 component subunit beta: AURDEDRAFT_110904; dihydrolipoyl dehydrogenase: AURDEDRAFT_109677; 2-oxoisovalerate dehydrogenase E2 component (dihydrolipoyl transacylase): AURDEDRAFT_109910.
L-Alanine <=> Pyruvate. L-Alanine + Glyoxylate <=> Pyruvate + Glycine (R00369, EC 2.6.1.44). Catalysed by alanine-glyoxylate transaminase / serine-glyoxylate transaminase / serine-pyruvate transaminase: AURDEDRAFT_113262.
Links 2-Oxo-5-methylthiopentanoic acid and Homomethionine. 2-Oxo-5-methylthiopentanoic acid + L-Amino acid <=> Homomethionine + 2-Oxo acid (R08622, EC 2.6.1.-). Catalysed by branched-chain amino acid aminotransferase: AURDEDRAFT_141048, AURDEDRAFT_182114.
Links 2-Oxo-6-methylthiohexanoic acid and Dihomomethionine. 2-Oxo-6-methylthiohexanoic acid + L-Amino acid <=> Dihomomethionine + 2-Oxo acid (R08626, EC 2.6.1.-). Catalysed by branched-chain amino acid aminotransferase: AURDEDRAFT_141048, AURDEDRAFT_182114.

The pathway described above: 2-Oxocarboxylic acid metabolism - Auricularia subglabra
KEGG pathway adl01210
Class: Pathway map

2-Oxocarboxylic acids, also called 2-oxo acids and alpha-keto acids, are the most elementary set of metabolites that includes pyruvate (2-oxopropanoate), 2-oxobutanoate, oxaloacetate (2-oxosuccinate) and 2-oxoglutarate. This diagram illustrates the architecture of chain extension and modification reaction modules for 2-oxocarboxylic acids. The chain extension module RM001 is a tricarboxylic pathway where acetyl-CoA derived carbon is used to extend the chain length by one. The chain modification modules RM002 (including RM032) and RM033, together with a reductive amination step (RC00006 or RC00036), generate basic and branched-chain amino acids, respectively. The modification module RM030 is used in the biosynthesis of glucosinolates, a class of plant secondary metabolites, for conversion to oxime followed by addition of thio-glucose moiety. Furthermore, the chain extension from 2-oxoadipate to 2-oxosuberate is followed by coenzyme B biosynthesis in methonogenic archaea.

## Modules complete in this genome
Valine/isoleucine biosynthesis, pyruvate => valine / 2-oxobutanoate => isoleucine (M00019)
Citrate cycle, first carbon oxidation, oxaloacetate => 2-oxoglutarate (M00010)
Citrate cycle, second carbon oxidation, 2-oxoglutarate => oxaloacetate (M00011)
Lysine biosynthesis, 2-oxoglutarate => 2-oxoadipate (M00433)
Leucine biosynthesis, 2-oxoisovalerate => 2-oxoisocaproate (M00432)
Pyruvate oxidation, pyruvate => acetyl-CoA (M00307)
